One subsystem of AGORA2 Escherichia coli W26, a genome-scale metabolic model of Escherichia coli W26, version 2.01: 183 reactions and 28 genes (part 1 of 2).

- 14-methyl-hexa-decanoyl-ACP + Coenzyme A <-> acyl carrier protein + fa12coa,Anteiso-C17:0 CoA Anteisoheptadecanoyl-CoA in the cytosol. 14-methyl-hexa-decanoyl-ACP[acyl-carrier-protein] transferase (EC 2.3.1.180), no gene assigned.
- 2-methylbutanoyl-CoA(4-) + acyl carrier protein <-> 2-methylbutanoyl-ACP,2-methylbutyryl-ACP + Coenzyme A in the cytosol. 2-methylbutanoyl-CoA[acyl-carrier-protein] transferase (EC 2.3.1.180), no gene assigned.
- 15-methyl-hexa-decanoyl-ACP + Coenzyme A <-> acyl carrier protein + fa11coa, Iso-C17:0 CoA Isoheptadecanoyl-CoA in the cytosol. 15-methyl-hexa-decanoyl-ACP[acyl-carrier-protein] transferase (EC 2.3.1.180), no gene assigned.
- acyl carrier protein + Isovaleryl-CoA <-> 3-methylbutanoyl-ACP,isovaleryl-ACP + Coenzyme A in the cytosol. 3-methylbutanoyl-CoA[acyl-carrier-protein] transferase (EC 2.3.1.180), no gene assigned.
- 1-isoheptadecanoyl-sn-glycerol 3-phosphate (15-methyl-hexadecanoyl, iso-C17) + fa11coa, Iso-C17:0 CoA Isoheptadecanoyl-CoA -> Coenzyme A + 1,2-diisoheptadecanoyl-sn-glycerol 3-phosphate (15-methyl-hexadecanoyl, iso-C17) in the cytosol. isoheptadecanoyl-1-acylglycerol-3-phosphate O-acyltransferase (EC 2.3.1.51), encoded by ECW26_RS14155.
- CTP + proton + 1,2-diisoheptadecanoyl-sn-glycerol 3-phosphate (15-methyl-hexadecanoyl, iso-C17) -> CDP-1,2-diisoheptadecanoylglycerol (15-methyl-hexadecanoyl, iso-C17) + Diphosphate in the cytosol. isoheptadecanoyl-phosphatidate cytidylyltransferase (EC 2.7.7.41), encoded by ECW26_RS20870 or ECW26_RS03375.
- CDP-1,2-diisoheptadecanoylglycerol (15-methyl-hexadecanoyl, iso-C17) + Glycerol 3-phosphate -> CMP + proton + Phosphatidylglycerophosphate (15-methyl-hexadecanoyl, iso-C17) in the cytosol. isoheptadecanoyl-CDPdiacylglycerolsn-glycerol-3-phosphate 3-phosphatidyltransferase (EC 2.7.8.5), encoded by ECW26_RS01145 or ECW26_RS0124665.
- Water + Phosphatidylglycerophosphate (15-methyl-hexadecanoyl, iso-C17) -> Phosphatidylglycerol (15-methyl-hexadecanoyl, iso-C17) + hydrogenphosphate in the cytosol. isoheptadecanoyl-Phosphatidylglycerophosphate phosphohydrolase (EC 3.1.3.27), encoded by ECW26_RS0123645 or ECW26_RS04015.
- 2 Phosphatidylglycerol (15-methyl-hexadecanoyl, iso-C17) <-> cardiolipin (15-methyl-hexadecanoyl, iso-C17) + Glycerol in the cytosol. isoheptadecanoyl-cardiolipin synthase (EC 2.7.8.-), encoded by ECW26_RS06465 or ECW26_RS04180.
- 2 Phosphatidylglycerol (ditetradecanoyl, n-C14:0) <-> cardiolipin (tetratetradecanoyl, n-C14:0) + Glycerol in the cytosol. myristoyl-cardiolipin synthase (EC 2.7.8.-), encoded by ECW26_RS06465 or ECW26_RS04180.
- 2 Phosphatidylglycerol (dihexadecanoyl, n-C16:0) <-> cardiolipin (tetrahexadecanoyl, n-C16:0) + Glycerol in the cytosol. palmitoyl-cardiolipin synthase (EC 2.7.8.-), encoded by ECW26_RS06465 or ECW26_RS04180.
- 2 Phosphatidylglycerol (dioctadecanoyl, n-C18:0) <-> cardiolipin (tetraoctadecanoyl, n-C18:0) + Glycerol in the cytosol. stearoyl-cardiolipin synthase (EC 2.7.8.-), encoded by ECW26_RS06465 or ECW26_RS04180.
- 2 Phosphatidylglycerol (12-methyl-tetradecanoyl, anteiso-C15) <-> cardiolipin (12-methyl-tetradecanoyl, anteiso-C15) + Glycerol in the cytosol. anteisopentadecanoyl-cardiolipin synthase (EC 2.7.8.-), encoded by ECW26_RS04180 or ECW26_RS06465.
- 2 Phosphatidylglycerol (14-methyl-hexadecanoyl, anteiso-C17) <-> cardiolipin (14-methyl-hexadecanoyl, anteiso-C17) + Glycerol in the cytosol. anteisoheptadecanoyl-cardiolipin synthase (EC 2.7.8.-), encoded by ECW26_RS06465 or ECW26_RS04180.
- 2 Phosphatidylglycerol (12-methyltridecanoyl, iso-C14) <-> cardiolipin (12-methyl-tridecanoyl, iso-C14) + Glycerol in the cytosol. isotetradecanoyl-cardiolipin synthase (EC 2.7.8.-), encoded by ECW26_RS06465 or ECW26_RS04180.
- 2 Phosphatidylglycerol (13-methyltetradecanoyl, iso-C15) <-> cardiolipin (13-methyl-tetradecanoyl, iso-C15) + Glycerol in the cytosol. isopentadecanoyl-cardiolipin synthase (EC 2.7.8.-), encoded by ECW26_RS04180 or ECW26_RS06465.
- 2 Phosphatidylglycerol (14-methylpentadecanoyl, iso-C16) <-> cardiolipin (14-methyl-pentadecanoyl, iso-C16) + Glycerol in the cytosol. isohexadecanoyl-cardiolipin synthase (EC 2.7.8.-), encoded by ECW26_RS04180 or ECW26_RS06465.
- Glycerol + Nicotinamide adenine dinucleotide -> glycerone + proton + Nicotinamide adenine dinucleotide - reduced in the cytosol. Glycerol dehydrogenase (EC 1.1.1.6), encoded by ECW26_RS07265 or ECW26_RS18195.
- ATP + Glycerol -> ADP + Glycerol 3-phosphate + proton in the cytosol. Glycerol Kinase (EC 2.7.1.30), encoded by ECW26_RS18105.
- Dodecanoyl-ACP (n-C12:0ACP) + Glycerol 3-phosphate -> 1-acyl-sn-glycerol 3-phosphate(2-) + acyl carrier protein in the cytosol. glycerol-3-phosphate acyltransferase (C12:0) (EC 2.3.1.15), encoded by ECW26_RS18615 or (ECW26_RS0122200 and ECW26_RS04770).
- 1-acyl-sn-glycerol 3-phosphate(2-) + Dodecanoyl-ACP (n-C12:0ACP) -> acyl carrier protein + 1,2-didodecanoyl-sn-glycerol 3-phosphate in the cytosol. 1-tetradecanoyl-sn-glycerol 3-phosphate O-acyltransferase (n-C12:0) (EC 2.3.1.51), encoded by ECW26_RS14155.
- CTP + proton + 1,2-didodecanoyl-sn-glycerol 3-phosphate -> CDP-1,2-didodecanoylglycerol + Diphosphate in the cytosol. CDP-diacylglycerol synthetase (n-C12:0) (EC 2.7.7.41), encoded by ECW26_RS03375 or ECW26_RS20870.
- CDP-1,2-didodecanoylglycerol + Water -> CMP + 2 proton + 1,2-didodecanoyl-sn-glycerol 3-phosphate in the cytosol. CDP-Diacylglycerol pyrophostatase (n-C12:0) (EC 3.6.1.26), encoded by ECW26_RS18070.
- CDP-1,2-didodecanoylglycerol + Glycerol 3-phosphate -> CMP + proton + Phosphatidylglycerophosphate (didodecanoyl, n-C12:0) in the cytosol. Phosphatidylglycerol synthase (n-C12:0) (EC 2.7.8.5), encoded by ECW26_RS0124665 or ECW26_RS01145.
- Water + Phosphatidylglycerophosphate (didodecanoyl, n-C12:0) -> Phosphatidylglycerol (didodecanoyl, n-C12:0) + hydrogenphosphate in the cytosol. phosphatidylglycerol phosphate phosphatase (n-C14:0) (EC 3.1.3.27), encoded by ECW26_RS0123645 or ECW26_RS04015.
- CDP-1,2-didodecanoylglycerol + L-serine -> CMP + proton + phosphatidylserine (didodecanoyl, n-C12:0) in the cytosol. Phosphatidylserine syntase (n-C12:0) (EC 2.7.8.8), encoded by ECW26_RS12255.
- proton + phosphatidylserine (didodecanoyl, n-C12:0) -> Carbon dioxide + phosphatidylethanolamine (didodecanoyl, n-C12:0) in the cytosol. Phosphatidylserine decarboxylase (n-C12:0) (EC 4.1.1.65), encoded by ECW26_RS19165.
- 1-acyl-sn-glycerol 3-phosphate(2-) + Water -> laurate + Glycerol 3-phosphate + proton in the cytosol. Lysophospholipase L1 (2-acylglycerophosphotidate, n-C12:0) (EC 3.1.1.5), encoded by ECW26_RS17660.
- Glycerol 3-phosphate + Myristoyl-ACP (n-C14:0ACP) -> 1-tetradecanoyl-sn-glycerol 3-phosphate + acyl carrier protein in the cytosol. glycerol-3-phosphate acyltransferase (C14:0) (EC 2.3.1.15), encoded by ECW26_RS18615 or (ECW26_RS0122200 and ECW26_RS04770).
- 1-tetradecanoyl-sn-glycerol 3-phosphate + Tetradecanoyl-CoA (n-C14:0CoA) -> Coenzyme A + 1,2-ditetradecanoyl-sn-glycerol 3-phosphate in the cytosol. myristoyl-1-acylglycerol-3-phosphate O-acyltransferase (EC 2.3.1.51), encoded by ECW26_RS14155.
- CTP + proton + 1,2-ditetradecanoyl-sn-glycerol 3-phosphate -> CDP-1,2-ditetradecanoylglycerol + Diphosphate in the cytosol. CDP-diacylglycerol synthetase (n-C14:0) (EC 2.7.7.41), encoded by ECW26_RS20870 or ECW26_RS03375.
- CDP-1,2-ditetradecanoylglycerol + Water -> CMP + 2 proton + 1,2-ditetradecanoyl-sn-glycerol 3-phosphate in the cytosol. CDP-Diacylglycerol pyrophostatase (n-C14:0) (EC 3.6.1.26), encoded by ECW26_RS18070.
- CDP-1,2-ditetradecanoylglycerol + Glycerol 3-phosphate -> CMP + proton + Phosphatidylglycerophosphate (ditetradecanoyl, n-C14:0) in the cytosol. Phosphatidylglycerol synthase (n-C14:0) (EC 2.7.8.5), encoded by ECW26_RS01145 or ECW26_RS0124665.
- Water + Phosphatidylglycerophosphate (ditetradecanoyl, n-C14:0) -> Phosphatidylglycerol (ditetradecanoyl, n-C14:0) + hydrogenphosphate in the cytosol. phosphatidylglycerol phosphate phosphatase (n-C14:0) (EC 3.1.3.27), encoded by ECW26_RS0123645 or ECW26_RS04015.
- CDP-1,2-ditetradecanoylglycerol + L-serine -> CMP + proton + phosphatidylserine (ditetradecanoyl, n-C14:0) in the cytosol. Phosphatidylserine syntase (n-C14:0) (EC 2.7.8.8), encoded by ECW26_RS12255.
- proton + phosphatidylserine (ditetradecanoyl, n-C14:0) -> Carbon dioxide + phosphatidylethanolamine (ditetradecanoyl, n-C14:0) in the cytosol. Phosphatidylserine decarboxylase (n-C14:0) (EC 4.1.1.65), encoded by ECW26_RS19165.
- 1-tetradecanoyl-sn-glycerol 3-phosphate + Myristoyl-ACP (n-C14:0ACP) -> acyl carrier protein + 1,2-ditetradecanoyl-sn-glycerol 3-phosphate in the cytosol. 1-tetradecanoyl-sn-glycerol 3-phosphate O-acyltransferase (n-C14:0) (EC 2.3.1.51), encoded by ECW26_RS14155.
- 1-tetradecanoyl-sn-glycerol 3-phosphate + Water -> Glycerol 3-phosphate + proton + tetradecanoate (n-C14:0) in the cytosol. Lysophospholipase L1 (2-acylglycerophosphotidate, n-C14:0) (EC 3.1.1.5), encoded by ECW26_RS17660.
- Glycerol 3-phosphate + cis-tetradec-7-enoyl-[acyl-carrier protein] (n-C14:1) -> 1-tetradec-7-enoyl-sn-glycerol 3-phosphate + acyl carrier protein in the cytosol. glycerol-3-phosphate acyltransferase (C14:1) (EC 2.3.1.15), encoded by ECW26_RS18615 or (ECW26_RS04770 and ECW26_RS0122200).
- 1-tetradec-7-enoyl-sn-glycerol 3-phosphate + cis-tetradec-7-enoyl-[acyl-carrier protein] (n-C14:1) -> acyl carrier protein + 1,2-ditetradec-7-enoyl-sn-glycerol 3-phosphate in the cytosol. 1-tetradec-7-enoyl-sn-glycerol 3-phosphate O-acyltransferase (n-C14:1) (EC 2.3.1.51), encoded by ECW26_RS14155.
- CTP + proton + 1,2-ditetradec-7-enoyl-sn-glycerol 3-phosphate -> CDP-1,2-ditetradec-7-enoylglycerol + Diphosphate in the cytosol. CDP-diacylglycerol synthetase (n-C14:1) (EC 2.7.7.41), encoded by ECW26_RS20870 or ECW26_RS03375.
- CDP-1,2-ditetradec-7-enoylglycerol + Water -> CMP + 2 proton + 1,2-ditetradec-7-enoyl-sn-glycerol 3-phosphate in the cytosol. CDP-Diacylglycerol pyrophostatase (n-C14:1) (EC 3.6.1.26), encoded by ECW26_RS18070.
- CDP-1,2-ditetradec-7-enoylglycerol + Glycerol 3-phosphate -> CMP + proton + Phosphatidylglycerophosphate (ditetradec-7-enoyl, n-C14:1) in the cytosol. Phosphatidylglycerol synthase (n-C14:1) (EC 2.7.8.5), encoded by ECW26_RS0124665 or ECW26_RS01145.
- Water + Phosphatidylglycerophosphate (ditetradec-7-enoyl, n-C14:1) -> Phosphatidylglycerol (ditetradec-7-enoyl, n-C14:1) + hydrogenphosphate in the cytosol. phosphatidylglycerol phosphate phosphatase (n-C14:1) (EC 3.1.3.27), encoded by ECW26_RS0123645 or ECW26_RS04015.
- CDP-1,2-ditetradec-7-enoylglycerol + L-serine -> CMP + proton + phosphatidylserine (ditetradec-7-enoyl, n-C14:1) in the cytosol. Phosphatidylserine syntase (n-C14:1) (EC 2.7.8.8), encoded by ECW26_RS12255.
- proton + phosphatidylserine (ditetradec-7-enoyl, n-C14:1) -> Carbon dioxide + phosphatidylethanolamine (ditetradec-7-enoyl, n-C14:1) in the cytosol. Phosphatidylserine decarboxylase (n-C14:1) (EC 4.1.1.65), encoded by ECW26_RS19165.
- 1-tetradec-7-enoyl-sn-glycerol 3-phosphate + Water -> Glycerol 3-phosphate + proton + tetradecenoate (n-C14:1) in the cytosol. Lysophospholipase L1 (2-acylglycerophosphotidate, n-C14:1) (EC 3.1.1.5), encoded by ECW26_RS17660.
- Glycerol 3-phosphate + Palmitoyl-ACP (n-C16:0ACP) -> 1-hexadecanoyl-sn-glycerol 3-phosphate + acyl carrier protein in the cytosol. glycerol-3-phosphate acyltransferase (C16:0) (EC 2.3.1.15), encoded by ECW26_RS18615 or (ECW26_RS04770 and ECW26_RS0122200).
- 1-hexadecanoyl-sn-glycerol 3-phosphate + Palmitoyl-CoA (n-C16:0CoA) -> Coenzyme A + 1,2-dihexadecanoyl-sn-glycerol 3-phosphate in the cytosol. palmitoyl-1-acylglycerol-3-phosphate O-acyltransferase (EC 2.3.1.51), encoded by ECW26_RS14155.
- CTP + proton + 1,2-dihexadecanoyl-sn-glycerol 3-phosphate -> CDP-1,2-dihexadecanoylglycerol + Diphosphate in the cytosol. CDP-diacylglycerol synthetase (n-C16:0) (EC 2.7.7.41), encoded by ECW26_RS20870 or ECW26_RS03375.
- CDP-1,2-dihexadecanoylglycerol + Water -> CMP + 2 proton + 1,2-dihexadecanoyl-sn-glycerol 3-phosphate in the cytosol. CDP-Diacylglycerol pyrophostatase (n-C16:0) (EC 3.6.1.26), encoded by ECW26_RS18070.
- CDP-1,2-dihexadecanoylglycerol + Glycerol 3-phosphate -> CMP + proton + Phosphatidylglycerophosphate (dihexadecanoyl, n-C16:0) in the cytosol. Phosphatidylglycerol synthase (n-C16:0) (EC 2.7.8.5), encoded by ECW26_RS01145 or ECW26_RS0124665.
- Water + Phosphatidylglycerophosphate (dihexadecanoyl, n-C16:0) -> Phosphatidylglycerol (dihexadecanoyl, n-C16:0) + hydrogenphosphate in the cytosol. phosphatidylglycerol phosphate phosphatase (n-C16:0) (EC 3.1.3.27), encoded by ECW26_RS0123645 or ECW26_RS04015.
- CDP-1,2-dihexadecanoylglycerol + L-serine -> CMP + proton + phosphatidylserine (dihexadecanoyl, n-C16:0) in the cytosol. Phosphatidylserine syntase (n-C16:0) (EC 2.7.8.8), encoded by ECW26_RS12255.
- proton + phosphatidylserine (dihexadecanoyl, n-C16:0) -> Carbon dioxide + phosphatidylethanolamine (dihexadecanoyl, n-C16:0) in the cytosol. Phosphatidylserine decarboxylase (n-C16:0) (EC 4.1.1.65), encoded by ECW26_RS19165.
- 1-hexadecanoyl-sn-glycerol 3-phosphate + Palmitoyl-ACP (n-C16:0ACP) -> acyl carrier protein + 1,2-dihexadecanoyl-sn-glycerol 3-phosphate in the cytosol. 1-hexadecanoyl-sn-glycerol 3-phosphate O-acyltransferase (n-C16:0) (EC 2.3.1.51), encoded by ECW26_RS14155.
- 1-hexadecanoyl-sn-glycerol 3-phosphate + Water -> Glycerol 3-phosphate + proton + Hexadecanoate (n-C16:0) in the cytosol. Lysophospholipase L1 (2-acylglycerophosphotidate, n-C16:0) (EC 3.1.1.5), encoded by ECW26_RS17660.
- Glycerol 3-phosphate + cis-hexadec-9-enoyl-[acyl-carrier protein] (n-C16:1) -> 1-hexadec-9-enoyl-sn-glycerol 3-phosphate + acyl carrier protein in the cytosol. glycerol-3-phosphate acyltransferase (C16:1) (EC 2.3.1.15), encoded by ECW26_RS18615 or (ECW26_RS0122200 and ECW26_RS04770).
- 1-hexadec-9-enoyl-sn-glycerol 3-phosphate + cis-hexadec-9-enoyl-[acyl-carrier protein] (n-C16:1) -> acyl carrier protein + 1,2-dihexadec-9-enoyl-sn-glycerol 3-phosphate in the cytosol. 1-hexadec-7-enoyl-sn-glycerol 3-phosphate O-acyltransferase (n-C16:1) (EC 2.3.1.51), encoded by ECW26_RS14155.
- CTP + proton + 1,2-dihexadec-9-enoyl-sn-glycerol 3-phosphate -> CDP-1,2-dihexadec-9-enoylglycerol + Diphosphate in the cytosol. CDP-diacylglycerol synthetase (n-C16:1) (EC 2.7.7.41), encoded by ECW26_RS03375 or ECW26_RS20870.
- CDP-1,2-dihexadec-9-enoylglycerol + Water -> CMP + 2 proton + 1,2-dihexadec-9-enoyl-sn-glycerol 3-phosphate in the cytosol. CDP-Diacylglycerol pyrophostatase (n-C16:1) (EC 3.6.1.26), encoded by ECW26_RS18070.
- CDP-1,2-dihexadec-9-enoylglycerol + Glycerol 3-phosphate -> CMP + proton + Phosphatidylglycerophosphate (dihexadec-9-enoyl, n-C16:1) in the cytosol. Phosphatidylglycerol synthase (n-C16:1) (EC 2.7.8.5), encoded by ECW26_RS0124665 or ECW26_RS01145.
- Water + Phosphatidylglycerophosphate (dihexadec-9-enoyl, n-C16:1) -> Phosphatidylglycerol (dihexadec-9-enoyl, n-C16:1) + hydrogenphosphate in the cytosol. phosphatidylglycerol phosphate phosphatase (n-C16:1) (EC 3.1.3.27), encoded by ECW26_RS0123645 or ECW26_RS04015.
- CDP-1,2-dihexadec-9-enoylglycerol + L-serine -> CMP + proton + phosphatidylserine (dihexadec-9-enoyl, n-C16:1) in the cytosol. Phosphatidylserine syntase (n-C16:1) (EC 2.7.8.8), encoded by ECW26_RS12255.
- proton + phosphatidylserine (dihexadec-9-enoyl, n-C16:1) -> Carbon dioxide + phosphatidylethanolamine (dihexadec-9enoyl, n-C16:1) in the cytosol. Phosphatidylserine decarboxylase (n-C16:1) (EC 4.1.1.65), encoded by ECW26_RS19165.
- 1-hexadec-9-enoyl-sn-glycerol 3-phosphate + Water -> Glycerol 3-phosphate + proton + Hexadecenoate (n-C16:1) in the cytosol. Lysophospholipase L1 (2-acylglycerophosphotidate, n-C16:1) (EC 3.1.1.5), encoded by ECW26_RS17660.
- Glycerol 3-phosphate + Octadecanoyl-ACP (n-C18:0ACP) -> 1-octadecanoyl-sn-glycerol 3-phosphate + acyl carrier protein in the cytosol. glycerol-3-phosphate acyltransferase (C18:0) (EC 2.3.1.15), encoded by ECW26_RS18615 or (ECW26_RS04770 and ECW26_RS0122200).
- 1-octadecanoyl-sn-glycerol 3-phosphate + Stearoyl-CoA (n-C18:0CoA) -> Coenzyme A + 1,2-dioctadecanoyl-sn-glycerol 3-phosphate in the cytosol. stearoyl-1-acylglycerol-3-phosphate O-acyltransferase (EC 2.3.1.51), encoded by ECW26_RS14155.
- CTP + proton + 1,2-dioctadecanoyl-sn-glycerol 3-phosphate -> CDP-1,2-dioctadecanoylglycerol + Diphosphate in the cytosol. CDP-diacylglycerol synthetase (n-C18:0) (EC 2.7.7.41), encoded by ECW26_RS03375 or ECW26_RS20870.
- CDP-1,2-dioctadecanoylglycerol + Water -> CMP + 2 proton + 1,2-dioctadecanoyl-sn-glycerol 3-phosphate in the cytosol. CDP-Diacylglycerol pyrophostatase (n-C18:0) (EC 3.6.1.26), encoded by ECW26_RS18070.
- CDP-1,2-dioctadecanoylglycerol + Glycerol 3-phosphate -> CMP + proton + Phosphatidylglycerophosphate (dioctadecanoyl, n-C18:0) in the cytosol. Phosphatidylglycerol synthase (n-C18:0) (EC 2.7.8.5), encoded by ECW26_RS0124665 or ECW26_RS01145.
- Water + Phosphatidylglycerophosphate (dioctadecanoyl, n-C18:0) -> Phosphatidylglycerol (dioctadecanoyl, n-C18:0) + hydrogenphosphate in the cytosol. phosphatidylglycerol phosphate phosphatase (n-C18:0) (EC 3.1.3.27), encoded by ECW26_RS0123645 or ECW26_RS04015.
- CDP-1,2-dioctadecanoylglycerol + L-serine -> CMP + proton + phosphatidylserine (dioctadecanoyl, n-C18:0) in the cytosol. Phosphatidylserine syntase (n-C18:0) (EC 2.7.8.8), encoded by ECW26_RS12255.
- proton + phosphatidylserine (dioctadecanoyl, n-C18:0) -> Carbon dioxide + phosphatidylethanolamine (dioctadecanoyl, n-C18:0) in the cytosol. Phosphatidylserine decarboxylase (n-C18:0) (EC 4.1.1.65), encoded by ECW26_RS19165.
- 1-octadecanoyl-sn-glycerol 3-phosphate + Octadecanoyl-ACP (n-C18:0ACP) -> acyl carrier protein + 1,2-dioctadecanoyl-sn-glycerol 3-phosphate in the cytosol. 1-octadecanoyl-sn-glycerol 3-phosphate O-acyltransferase (n-C18:0) (EC 2.3.1.51), encoded by ECW26_RS14155.
- 1-octadecanoyl-sn-glycerol 3-phosphate + Water -> Glycerol 3-phosphate + proton + octadecanoate (n-C18:0) in the cytosol. Lysophospholipase L1 (2-acylglycerophosphotidate, n-C18:0) (EC 3.1.1.5), encoded by ECW26_RS17660.
- Glycerol 3-phosphate + cis-octadec-11-enoyl-[acyl-carrier protein] (n-C18:1) -> 1-octadec-11-enoyl-sn-glycerol 3-phosphate + acyl carrier protein in the cytosol. glycerol-3-phosphate acyltransferase (C18:1) (EC 2.3.1.15), encoded by ECW26_RS18615 or (ECW26_RS04770 and ECW26_RS0122200).
- 1-octadec-11-enoyl-sn-glycerol 3-phosphate + cis-octadec-11-enoyl-[acyl-carrier protein] (n-C18:1) -> acyl carrier protein + 1,2-dioctadec-11-enoyl-sn-glycerol 3-phosphate in the cytosol. 1-octadec-7-enoyl-sn-glycerol 3-phosphate O-acyltransferase (n-C18:1) (EC 2.3.1.51), encoded by ECW26_RS14155.
- CTP + proton + 1,2-dioctadec-11-enoyl-sn-glycerol 3-phosphate -> CDP-1,2-dioctadec-11-enoylglycerol + Diphosphate in the cytosol. CDP-diacylglycerol synthetase (n-C18:1) (EC 2.7.7.41), encoded by ECW26_RS20870 or ECW26_RS03375.
- CDP-1,2-dioctadec-11-enoylglycerol + Water -> CMP + 2 proton + 1,2-dioctadec-11-enoyl-sn-glycerol 3-phosphate in the cytosol. CDP-Diacylglycerol pyrophostatase (n-C18:1) (EC 3.6.1.26), encoded by ECW26_RS18070.
- CDP-1,2-dioctadec-11-enoylglycerol + Glycerol 3-phosphate -> CMP + proton + Phosphatidylglycerophosphate (dioctadec-11-enoyl, n-C18:1) in the cytosol. Phosphatidylglycerol synthase (n-C18:1) (EC 2.7.8.5), encoded by ECW26_RS0124665 or ECW26_RS01145.
- Water + Phosphatidylglycerophosphate (dioctadec-11-enoyl, n-C18:1) -> Phosphatidylglycerol (dioctadec-11-enoyl, n-C18:1) + hydrogenphosphate in the cytosol. phosphatidylglycerol phosphate phosphatase (n-C18:1) (EC 3.1.3.27), encoded by ECW26_RS0123645 or ECW26_RS04015.
- CDP-1,2-dioctadec-11-enoylglycerol + L-serine -> CMP + proton + phosphatidylserine (dioctadec-11-enoyl, n-C18:1) in the cytosol. Phosphatidylserine syntase (n-C18:1) (EC 2.7.8.8), encoded by ECW26_RS12255.
- proton + phosphatidylserine (dioctadec-11-enoyl, n-C18:1) -> Carbon dioxide + phosphatidylethanolamine (dioctadec-11-enoyl, n-C18:1) in the cytosol. Phosphatidylserine decarboxylase (n-C18:1) (EC 4.1.1.65), encoded by ECW26_RS19165.
- 1-octadec-11-enoyl-sn-glycerol 3-phosphate + Water -> Glycerol 3-phosphate + proton + octadecenoate (n-C18:1) in the cytosol. Lysophospholipase L1 (2-acylglycerophosphotidate, n-C18:1) (EC 3.1.1.5), encoded by ECW26_RS17660.
- fa4coa,Anteiso-C15:0 CoA Anteisopentadecanoyl-CoA + Glycerol 3-phosphate + proton -> 1-anteisopentadecanoyl-sn-glycerol 3-phosphate (12-methyl-tetradecanoyl, anteiso-C15) + Coenzyme A in the cytosol. anteisopentadecanoyl-glycerol-3-phosphate O-acyltransferase (EC 2.3.1.15), encoded by ECW26_RS18615 or (ECW26_RS0122200 and ECW26_RS04770).
- 1-anteisopentadecanoyl-sn-glycerol 3-phosphate (12-methyl-tetradecanoyl, anteiso-C15) + fa4coa,Anteiso-C15:0 CoA Anteisopentadecanoyl-CoA -> Coenzyme A + proton + 1,2-dianteisopentadecanoyl-sn-glycerol 3-phosphate (12-methyl-tetradecanoyl, anteiso-C15) in the cytosol. anteisopentadecanoyl-1-acylglycerol-3-phosphate O-acyltransferase (EC 2.3.1.51), encoded by ECW26_RS14155.
- CTP + proton + 1,2-dianteisopentadecanoyl-sn-glycerol 3-phosphate (12-methyl-tetradecanoyl, anteiso-C15) -> CDP-1,2-dianteisopentadecanoylglycerol (12-methyl-tetradecanoyl, anteiso-C15) + Diphosphate in the cytosol. anteisopentadecanoyl-phosphatidate cytidylyltransferase (EC 2.7.7.41), encoded by ECW26_RS03375 or ECW26_RS20870.
- CDP-1,2-dianteisopentadecanoylglycerol (12-methyl-tetradecanoyl, anteiso-C15) + Glycerol 3-phosphate -> CMP + proton + Phosphatidylglycerophosphate (12-methyl-tetradecanoyl, anteiso-C15) in the cytosol. anteisopentadecanoyl-CDPdiacylglycerolsn-glycerol-3-phosphate 3-phosphatidyltransferase (EC 2.7.8.5), encoded by ECW26_RS0124665 or ECW26_RS01145.
- Water + Phosphatidylglycerophosphate (12-methyl-tetradecanoyl, anteiso-C15) -> Phosphatidylglycerol (12-methyl-tetradecanoyl, anteiso-C15) + hydrogenphosphate in the cytosol. anteisopentadecanoyl-Phosphatidylglycerophosphate phosphohydrolase (EC 3.1.3.27), encoded by ECW26_RS0123645 or ECW26_RS04015.
- CDP-1,2-dianteisopentadecanoylglycerol (12-methyl-tetradecanoyl, anteiso-C15) + L-serine -> CMP + proton + Phosphatidylserine (12-methyl-tetradecanoyl, anteiso-C15) in the cytosol. anteisopentadecanoyl-CDPdiacylglycerol-serine O-phosphatidyltransferase (EC 2.7.8.8), encoded by ECW26_RS12255.
- proton + Phosphatidylserine (12-methyl-tetradecanoyl, anteiso-C15) -> Carbon dioxide + Phosphatidylethanolamine (12-methyl-tetradecanoyl, anteiso-C15) in the cytosol. anteisopentadecanoyl-phosphatidylserine decarboxylase (EC 4.1.1.65), encoded by ECW26_RS19165.
- fa12coa,Anteiso-C17:0 CoA Anteisoheptadecanoyl-CoA + Glycerol 3-phosphate -> 1-anteisoheptadecanoyl-sn-glycerol 3-phosphate (14-methyl-hexadecanoyl, anteiso-C17) + Coenzyme A in the cytosol. anteisoheptadecanoyl-glycerol-3-phosphate O-acyltransferase (EC 2.3.1.15), encoded by ECW26_RS18615 or (ECW26_RS0122200 and ECW26_RS04770).
- 1-anteisoheptadecanoyl-sn-glycerol 3-phosphate (14-methyl-hexadecanoyl, anteiso-C17) + fa12coa,Anteiso-C17:0 CoA Anteisoheptadecanoyl-CoA -> Coenzyme A + 1,2-dianteisoheptadecanoyl-sn-glycerol 3-phosphate (14-methyl-hexadecanoyl, anteiso-C17) in the cytosol. anteisoheptadecanoyl-1-acylglycerol-3-phosphate O-acyltransferase (EC 2.3.1.51), encoded by ECW26_RS14155.

Subsystem: Glycerophospholipid metabolism